# Metabolic pathways - Delftia sp. UGAL515B_04 (part 2 of 2)
KEGG pathway delu01100
Organism: Delftia sp. UGAL515B_04 (Prokaryotes > Bacteria > Betaproteobacteria > Delftia)
The steps and any description are KEGG's general ones. This genome's genes are matched to them by orthology.
Only part of this genome's gene assignments is listed here.

Further reactions:
* Hydroxypyruvate <=> D-Glycerate. D-Glycerate + NADP+ <=> Hydroxypyruvate + NADPH + H+ (R01392, EC 1.1.1.79, 1.1.1.81). Catalysed by glyoxylate/hydroxypyruvate/2-ketogluconate reductase: OK021_16055.
* Malonyl-[acp] methyl ester <=> 3-Ketoglutaryl-[acp] methyl ester. Malonyl-[acp] methyl ester + Malonyl-[acyl-carrier protein] <=> 3-Ketoglutaryl-[acp] methyl ester + CO2 + Acyl-carrier protein (R10115, EC 2.3.1.179, 2.3.1.41). Catalysed by 3-oxoacyl-[acyl-carrier-protein] synthase I: fabB; 3-oxoacyl-[acyl-carrier-protein] synthase II: fabF.
* Enoylglutaryl-[acp] methyl ester <=> Glutaryl-[acp] methyl ester. Enoylglutaryl-[acp] methyl ester + NADPH + H+ <=> Glutaryl-[acp] methyl ester + NADP+ (R10118, EC 1.3.1.10). Catalysed by enoyl-[acyl-carrier protein] reductase I: fabI.
* Glutaryl-[acp] methyl ester <=> 3-Ketopimeloyl-[acp] methyl ester. Glutaryl-[acp] methyl ester + Malonyl-[acyl-carrier protein] <=> 3-Ketopimeloyl-[acp] methyl ester + CO2 + Acyl-carrier protein (R10119, EC 2.3.1.179, 2.3.1.41). Catalysed by 3-oxoacyl-[acyl-carrier-protein] synthase I: fabB; 3-oxoacyl-[acyl-carrier-protein] synthase II: fabF.
* Enoylpimeloyl-[acp] methyl ester <=> Pimeloyl-[acyl-carrier protein] methyl ester. Enoylpimeloyl-[acp] methyl ester + NADPH + H+ <=> Pimeloyl-[acyl-carrier protein] methyl ester + NADP+ (R10122, EC 1.3.1.10). Catalysed by enoyl-[acyl-carrier protein] reductase I: fabI.
* GTP <=> 2,5-Diamino-6-(5-phospho-D-ribosylamino)pyrimidin-4(3H)-one. GTP + 4 H2O <=> Formate + 2,5-Diamino-6-(5-phospho-D-ribosylamino)pyrimidin-4(3H)-one + 2 Orthophosphate (R00425, EC 3.5.4.25). Catalysed by 3,4-dihydroxy 2-butanone 4-phosphate synthase / GTP cyclohydrolase II: ribBA (OK021_26210).
* D-Ribulose 5-phosphate <=> L-3,4-Dihydroxybutan-2-one 4-phosphate. D-Ribulose 5-phosphate <=> L-3,4-Dihydroxybutan-2-one 4-phosphate + Formate (R07281, EC 4.1.99.12). Catalysed by 3,4-dihydroxy 2-butanone 4-phosphate synthase / GTP cyclohydrolase II: ribBA.
* Thiamin monophosphate <=> Thiamin diphosphate. ATP + Thiamin monophosphate <=> ADP + Thiamin diphosphate (R00617, EC 2.7.4.16). Catalysed by thiamine-monophosphate kinase: thiL (OK021_04970).
* 2-Polyprenyl-6-hydroxyphenol <=> 2-Polyprenyl-6-methoxyphenol. 2-Polyprenyl-6-hydroxyphenol + S-Adenosyl-L-methionine <=> 2-Polyprenyl-6-methoxyphenol + S-Adenosyl-L-homocysteine (R08769, EC 2.1.1.222). Catalysed by 2-polyprenyl-6-hydroxyphenyl methylase / 3-demethylubiquinone-9 3-methyltransferase: ubiG (OK021_16160).
* 3-Demethylubiquinol <=> Ubiquinol. S-Adenosyl-L-methionine + 3-Demethylubiquinol <=> S-Adenosyl-L-homocysteine + Ubiquinol (R12657, EC 2.1.1.64). Catalysed by 2-polyprenyl-6-hydroxyphenyl methylase / 3-demethylubiquinone-9 3-methyltransferase: ubiG.
* Enzyme N6-(dihydrolipoyl)lysine <=> Enzyme N6-(lipoyl)lysine. Enzyme N6-(dihydrolipoyl)lysine + NAD+ <=> Enzyme N6-(lipoyl)lysine + NADH + H+ (R07618, EC 1.8.1.4). Catalysed by dihydrolipoyl dehydrogenase: lpdA.
* 3-Methylbutanoyl-CoA <=> 3-Methylcrotonyl-CoA. 3-Methylbutanoyl-CoA + FAD <=> 3-Methylcrotonyl-CoA + FADH2 (R04095, EC 1.3.8.7). Catalysed by acyl-CoA dehydrogenase: OK021_20850.
* 1-Deoxy-D-xylulose 5-phosphate <=> 2-C-Methyl-D-erythritol 4-phosphate. 2-C-Methyl-D-erythritol 4-phosphate + NADP+ <=> 1-Deoxy-D-xylulose 5-phosphate + NADPH + H+ (R05688, EC 1.1.1.267). Catalysed by 1-deoxy-D-xylulose-5-phosphate reductoisomerase: ispC (OK021_14900).
* 2-C-Methyl-D-erythritol 2,4-cyclodiphosphate <=> 1-Hydroxy-2-methyl-2-butenyl 4-diphosphate. 2-C-Methyl-D-erythritol 2,4-cyclodiphosphate + 2 Reduced ferredoxin <=> 1-Hydroxy-2-methyl-2-butenyl 4-diphosphate + H2O + 2 Oxidized ferredoxin (R08689, EC 1.17.7.1). Catalysed by (E)-4-hydroxy-3-methylbut-2-enyl-diphosphate synthase: ispG (OK021_14510).
* 2-C-Methyl-D-erythritol 2,4-cyclodiphosphate <=> 1-Hydroxy-2-methyl-2-butenyl 4-diphosphate. 1-Hydroxy-2-methyl-2-butenyl 4-diphosphate + H2O + Oxidized flavodoxin <=> 2-C-Methyl-D-erythritol 2,4-cyclodiphosphate + Reduced flavodoxin (R10859, EC 1.17.7.3). Catalysed by (E)-4-hydroxy-3-methylbut-2-enyl-diphosphate synthase: ispG.
* Pyruvate <=> L-Alanine. L-Alanine + 2-Oxoglutarate <=> Pyruvate + L-Glutamate (R00258, EC 2.6.1.2). Catalysed by alanine-synthesizing transaminase: OK021_13305.
* Anthraniloyl-CoA <=> 2-Methylquinolin-4-ol. Anthraniloyl-CoA + 2 Malonyl-CoA <=> 2-Methylquinolin-4-ol + 3 CO2 + 3 CoA (R12049, EC 2.3.1.-). Catalysed by acyl carrier protein: acpP (OK021_13060).
* 7-Carboxy-7-carbaguanine <=> 7-Cyano-7-carbaguanine. 2 ATP + Ammonia + 7-Carboxy-7-carbaguanine <=> 2 AMP + 2 Diphosphate + 7-Cyano-7-carbaguanine (R09978, EC 6.3.4.20). Catalysed by 7-cyano-7-deazaguanine synthase: queC (OK021_02130).
* 7-Cyano-7-carbaguanine <=> 7-Aminomethyl-7-carbaguanine. 7-Aminomethyl-7-carbaguanine + 2 NADP+ <=> 7-Cyano-7-carbaguanine + 2 NADPH + 2 H+ (R07605, EC 1.7.1.13). Catalysed by 7-cyano-7-deazaguanine reductase: queF (OK021_12980).
* 2-Dehydro-3-deoxy-D-arabino-heptonate 7-phosphate <=> 3-Dehydroquinate. 2-Dehydro-3-deoxy-D-arabino-heptonate 7-phosphate <=> 3-Dehydroquinate + Orthophosphate (R03083, EC 4.2.3.4). Catalysed by 3-dehydroquinate synthase: aroB (OK021_11390).
* 3-Dehydroquinate <=> 3-Dehydroshikimate. 3-Dehydroquinate <=> 3-Dehydroshikimate + H2O (R03084, EC 4.2.1.10). Catalysed by 3-dehydroquinate dehydratase II: aroQ (OK021_26085).
* Acetate <=> Acetyl-CoA. ATP + Acetate + CoA <=> AMP + Diphosphate + Acetyl-CoA (R00235, EC 6.2.1.1). Catalysed by acetyl-CoA synthetase: acs (OK021_25295).
* 10-Formyltetrahydrofolate <=> 5,10-Methenyltetrahydrofolate. 5,10-Methenyltetrahydrofolate + H2O <=> 10-Formyltetrahydrofolate + H+ (R01655, EC 3.5.4.9). Catalysed by methylenetetrahydrofolate dehydrogenase (NADP+) / methenyltetrahydrofolate cyclohydrolase: folD (OK021_19425).
* 5,10-Methenyltetrahydrofolate <=> 5,10-Methylenetetrahydrofolate. 5,10-Methylenetetrahydrofolate + NADP+ <=> 5,10-Methenyltetrahydrofolate + NADPH (R01220, EC 1.5.1.5). Catalysed by methylenetetrahydrofolate dehydrogenase (NADP+) / methenyltetrahydrofolate cyclohydrolase: folD.
* 2-Oxo-3-hydroxy-4-phosphobutanoate <=> O-Phospho-4-hydroxy-L-threonine. O-Phospho-4-hydroxy-L-threonine + 2-Oxoglutarate <=> 2-Oxo-3-hydroxy-4-phosphobutanoate + L-Glutamate (R05085, EC 2.6.1.52). Catalysed by phosphoserine aminotransferase: serC.
* Pyridoxine phosphate <=> Pyridoxal phosphate. Pyridoxine phosphate + Oxygen <=> Hydrogen peroxide + Pyridoxal phosphate (R00278, EC 1.4.3.5). Catalysed by pyridoxamine 5'-phosphate oxidase: pdxH (OK021_19595).
* IMP <=> Inosine. IMP + H2O <=> Inosine + Orthophosphate (R01126, EC 3.1.3.5). Catalysed by 5'/3'-nucleotidase: surE (OK021_14460).
* AMP <=> Adenosine. AMP + H2O <=> Adenosine + Orthophosphate (R00183, EC 3.1.3.5). Catalysed by 5'/3'-nucleotidase: surE.
* Hypoxanthine <=> Xanthine. Hypoxanthine + NAD+ + H2O <=> Xanthine + NADH + H+ (R01768, EC 1.17.1.4). Catalysed by xanthine dehydrogenase YagT iron-sulfur-binding subunit: paoA (OK021_20165).
* Xanthine <=> Urate. Xanthine + NAD+ + H2O <=> Urate + NADH + H+ (R02103, EC 1.17.1.4). Catalysed by xanthine dehydrogenase YagT iron-sulfur-binding subunit: paoA.
* L-Glutamine <=> Carbamoyl phosphate. 2 ATP + L-Glutamine + HCO3- + H2O <=> 2 ADP + Orthophosphate + L-Glutamate + Carbamoyl phosphate (R00575, EC 6.3.5.5). Catalysed by carbamoyl-phosphate synthase large subunit: carB (OK021_14955); carbamoyl-phosphate synthase small subunit: carA (OK021_14950).
* Orotate + 5-Phospho-alpha-D-ribose 1-diphosphate <=> Orotidine 5'-phosphate. Orotidine 5'-phosphate + Diphosphate <=> Orotate + 5-Phospho-alpha-D-ribose 1-diphosphate (R01870, EC 2.4.2.10). Catalysed by orotate phosphoribosyltransferase: pyrE (OK021_07645).
* Orotidine 5'-phosphate <=> UMP. Orotidine 5'-phosphate <=> UMP + CO2 (R00965, EC 4.1.1.23). Catalysed by orotidine-5'-phosphate decarboxylase: pyrF (OK021_04350).
* L-Histidine <=> Urocanate. L-Histidine <=> Urocanate + Ammonia (R01168, EC 4.3.1.3). Catalysed by histidine ammonia-lyase: hutH (OK021_06595).
* Isocitrate <=> Glyoxylate. Isocitrate <=> Succinate + Glyoxylate (R00479, EC 4.1.3.1). Catalysed by isocitrate/methylisocitrate lyase: aceA.
* Dethiobiotin <=> Biotin. Dethiobiotin + Sulfur donor + 2 S-Adenosyl-L-methionine + 2 e- + 2 H+ <=> Biotin + 2 L-Methionine + 2 5'-Deoxyadenosine (R01078, EC 2.8.1.6). Catalysed by biotin synthase: bioB (OK021_20320).
* (S)-Allantoin <=> Allantoate. (S)-Allantoin + H2O <=> Allantoate (R02425, EC 3.5.2.5). Catalysed by allantoinase: puuE (OK021_28045).
* Chorismate <=> Anthranilate. Chorismate + Ammonia <=> Anthranilate + Pyruvate + H2O (R00985, EC 4.1.3.27). Catalysed by anthranilate synthase component I: trpE (OK021_04755).
* Chorismate <=> Anthranilate. Chorismate + L-Glutamine <=> Anthranilate + Pyruvate + L-Glutamate (R00986, EC 4.1.3.27). Catalysed by anthranilate synthase component I: trpE.
* 4-Maleylacetoacetate <=> 4-Fumarylacetoacetate (R03181, EC 5.2.1.2). Catalysed by maleylacetoacetate isomerase: maiA (OK021_21210).
* 4-Fumarylacetoacetate <=> Acetoacetate + Fumarate. Acetoacetate + Fumarate <=> 4-Fumarylacetoacetate + H2O (R01364, EC 3.7.1.2). Catalysed by fumarylacetoacetase: fahA (OK021_28425).
* 2-Hydroxy-5-carboxymethylmuconate semialdehyde <=> 5-Carboxymethyl-2-hydroxymuconate. 2-Hydroxy-5-carboxymethylmuconate semialdehyde + NAD+ + H2O <=> 5-Carboxymethyl-2-hydroxymuconate + NADH + H+ (R04418, EC 1.2.1.60). Catalysed by 5-carboxymethyl-2-hydroxymuconic-semialdehyde dehydrogenase: hpaE (OK021_06370).
* (8S)-3',8-Cyclo-7,8-dihydroguanosine 5'-triphosphate <=> Precursor Z. (8S)-3',8-Cyclo-7,8-dihydroguanosine 5'-triphosphate + H2O <=> Precursor Z + Diphosphate (R11372, EC 4.6.1.17). Catalysed by cyclic pyranopterin monophosphate synthase: moaC (OK021_04155).
* Precursor Z <=> Molybdopterin. Precursor Z + 2 Thiocarboxy-[sulfur-carrier protein] <=> Molybdopterin + 2 Sulfur-carrier protein (R09395, EC 2.8.1.12). Catalysed by molybdopterin synthase catalytic subunit: moaE (OK021_13355).
* dTDP-glucose <=> dTDP-4-oxo-6-deoxy-D-glucose. dTDP-glucose <=> dTDP-4-oxo-6-deoxy-D-glucose + H2O (R06513, EC 4.2.1.46). Catalysed by dTDP-glucose 4,6-dehydratase: rfbB (OK021_02045).
* 6-Phospho-D-gluconate <=> 2-Dehydro-3-deoxy-6-phospho-D-gluconate. 6-Phospho-D-gluconate <=> 2-Dehydro-3-deoxy-6-phospho-D-gluconate + H2O (R02036, EC 4.2.1.12). Catalysed by phosphogluconate dehydratase: edd (OK021_20390).
* L-Glutamate <=> L-Glutamyl 5-phosphate. ATP + L-Glutamate <=> ADP + L-Glutamyl 5-phosphate (R00239, EC 2.7.2.11). Catalysed by glutamate 5-kinase: proB (OK021_11875).
* Sulfate <=> Adenylyl sulfate. ATP + Sulfate <=> Diphosphate + Adenylyl sulfate (R00529, EC 2.7.7.4). Catalysed by sulfate adenylyltransferase subunit 2: cysD (OK021_16500).
* (R)-2-Methylmalate <=> 2-Methylmaleate. (R)-2-Methylmalate <=> 2-Methylmaleate + H2O (R03896, EC 4.2.1.35). Catalysed by 3-isopropylmalate/(R)-2-methylmalate dehydratase small subunit: leuD (OK021_13220).
* 2-Methylmaleate <=> D-erythro-3-Methylmalate. 2-Methylmaleate + H2O <=> D-erythro-3-Methylmalate (R03898, EC 4.2.1.35). Catalysed by 3-isopropylmalate/(R)-2-methylmalate dehydratase small subunit: leuD.
* D-erythro-3-Methylmalate <=> 2-Oxobutanoate. 2-Oxobutanoate + CO2 + NADH + H+ <=> D-erythro-3-Methylmalate + NAD+ (R00994, EC 1.1.1.85). Catalysed by 3-isopropylmalate dehydrogenase: leuB (OK021_13215).
* UDP-alpha-D-galactose <=> UDP-glucose. UDP-glucose <=> UDP-alpha-D-galactose (R00291, EC 5.1.3.2). Catalysed by UDP-glucose 4-epimerase: galE (OK021_11520).
* GMP <=> Guanosine. GMP + H2O <=> Guanosine + Orthophosphate (R01227, EC 3.1.3.5). Catalysed by 5'/3'-nucleotidase: surE.
* Chorismate <=> Prephenate (R01715, EC 5.4.99.5). Catalysed by chorismate mutase / prephenate dehydratase: pheA (OK021_16140).
* Prephenate <=> Phenylpyruvate. Prephenate <=> Phenylpyruvate + H2O + CO2 (R01373, EC 4.2.1.51). Catalysed by chorismate mutase / prephenate dehydratase: pheA.
* 4-Aminobutanoate <=> Succinate semialdehyde. 4-Aminobutanoate + 2-Oxoglutarate <=> Succinate semialdehyde + L-Glutamate (R01648, EC 2.6.1.19). Catalysed by 4-aminobutyrate aminotransferase: gabT (OK021_14360).
* alpha-Isopropylmalate <=> 2-Isopropylmaleate + H2O (R03968, EC 4.2.1.33). Catalysed by 3-isopropylmalate/(R)-2-methylmalate dehydratase small subunit: leuD.
* (2R,3S)-3-Isopropylmalate <=> 2-Isopropylmaleate + H2O (R04001, EC 4.2.1.33). Catalysed by 3-isopropylmalate/(R)-2-methylmalate dehydratase small subunit: leuD.
* (2R,3S)-3-Isopropylmalate <=> (2S)-2-Isopropyl-3-oxosuccinate. (2R,3S)-3-Isopropylmalate + NAD+ <=> (2S)-2-Isopropyl-3-oxosuccinate + NADH + H+ (R04426, EC 1.1.1.85). Catalysed by 3-isopropylmalate dehydrogenase: leuB.
* Phosphatidylserine <=> Phosphatidylethanolamine. Phosphatidylserine <=> Phosphatidylethanolamine + CO2 (R02055, EC 4.1.1.65). Catalysed by phosphatidylserine decarboxylase: asd (OK021_16475).
* L-Arogenate <=> L-Phenylalanine. L-Arogenate <=> L-Phenylalanine + H2O + CO2 (R00691, EC 4.2.1.51). Catalysed by chorismate mutase / prephenate dehydratase: pheA.
* Ubiquinone + NADH + H+ => Ubiquinol + NAD+. Ubiquinone + NADH + H+ + 4 H+ <=> Ubiquinol + NAD+ + 4 H+ (R11945, EC 7.1.1.2). Catalysed by NADH-quinone oxidoreductase subunit E: nuoE (OK021_13530); NADH-quinone oxidoreductase subunit F: nuoF (OK021_13535); NADH-quinone oxidoreductase subunit H: nuoH (OK021_13545); NADH-quinone oxidoreductase subunit I: nuoI (OK021_13550); NADH-quinone oxidoreductase subunit K: nuoK (OK021_13560); NADH-quinone oxidoreductase subunit L: nuoL (OK021_13565); NADH-quinone oxidoreductase subunit N: nuoN (OK021_13575).
* 2-Oxoadipate <=> Glutaryl-CoA. 2-Oxoadipate + CoA + NAD+ <=> Glutaryl-CoA + CO2 + NADH + H+ (R01933, EC 1.2.1.-). Catalysed by dihydrolipoyl dehydrogenase: lpdA; 2-oxoglutarate dehydrogenase E2 component (dihydrolipoamide succinyltransferase): odhB (OK021_21640).
* Malonyl-[acyl-carrier protein] + Hexadecanoyl-[acp] <=> 3-Oxostearoyl-[acp]. Hexadecanoyl-[acp] + Malonyl-[acyl-carrier protein] <=> 3-Oxostearoyl-[acp] + Acyl-carrier protein + CO2 (R07762, EC 2.3.1.179, 2.3.1.41). Catalysed by 3-oxoacyl-[acyl-carrier-protein] synthase I: fabB; 3-oxoacyl-[acyl-carrier-protein] synthase II: fabF.
* (2E)-Octadecenoyl-[acp] <=> Octadecanoyl-[acyl-carrier protein]. (2E)-Octadecenoyl-[acp] + NADH + H+ <=> Octadecanoyl-[acyl-carrier protein] + NAD+ (R07765, EC 1.3.1.9). Catalysed by enoyl-[acyl-carrier protein] reductase I: fabI.
* Poly-beta-hydroxybutyrate <=> (R)-3-((R)-3-Hydroxybutanoyloxy)butanoate. Poly-beta-hydroxybutyrate + H2O <=> Poly[(R)-3-hydroxybutanoate]x + (R)-3-((R)-3-Hydroxybutanoyloxy)butanoate (R05118, EC 3.1.1.75). Catalysed by poly(3-hydroxybutyrate) depolymerase: phaZ (OK021_21095).
* 3-Oxopropanoate <=> beta-Alanine. beta-Alanine + 2-Oxoglutarate <=> 3-Oxopropanoate + L-Glutamate (R00908, EC 2.6.1.19). Catalysed by 4-aminobutyrate aminotransferase: gabT.
* L-Glutamate <=> L-Glutamine. L-Glutamine + H2O <=> L-Glutamate + Ammonia (R00256, EC 6.3.5.5). Catalysed by carbamoyl-phosphate synthase large subunit: carB; carbamoyl-phosphate synthase small subunit: carA.
* L-Glutamate <=> (S)-1-Pyrroline-5-carboxylate. (S)-1-Pyrroline-5-carboxylate + NAD+ + 2 H2O <=> L-Glutamate + NADH + H+ (R00707, EC 1.2.1.88). Catalysed by RHH-type transcriptional regulator, proline utilization regulon repressor / proline dehydrogenase / delta 1-pyrroline-5-carboxylate dehydrogenase: putA.
* Glyoxylate <=> Glycolate. Glycolate + NADP+ <=> Glyoxylate + NADPH + H+ (R00465, EC 1.1.1.79). Catalysed by glyoxylate/hydroxypyruvate/2-ketogluconate reductase: OK021_16055.
* L-erythro-4-Hydroxyglutamate <=> L-1-Pyrroline-3-hydroxy-5-carboxylate. L-1-Pyrroline-3-hydroxy-5-carboxylate + NAD+ + 2 H2O <=> L-erythro-4-Hydroxyglutamate + NADH + H+ (R04444, EC 1.2.1.88). Catalysed by RHH-type transcriptional regulator, proline utilization regulon repressor / proline dehydrogenase / delta 1-pyrroline-5-carboxylate dehydrogenase: putA.
* L-erythro-4-Hydroxyglutamate <=> L-1-Pyrroline-3-hydroxy-5-carboxylate. L-1-Pyrroline-3-hydroxy-5-carboxylate + NADP+ + 2 H2O <=> L-erythro-4-Hydroxyglutamate + NADPH + H+ (R04445, EC 1.2.1.88). Catalysed by RHH-type transcriptional regulator, proline utilization regulon repressor / proline dehydrogenase / delta 1-pyrroline-5-carboxylate dehydrogenase: putA.
* L-erythro-4-Hydroxyglutamate <=> L-4-Hydroxyglutamate semialdehyde. L-erythro-4-Hydroxyglutamate + NADH + H+ <=> L-4-Hydroxyglutamate semialdehyde + NAD+ + H2O (R05051, EC 1.2.1.88). Catalysed by RHH-type transcriptional regulator, proline utilization regulon repressor / proline dehydrogenase / delta 1-pyrroline-5-carboxylate dehydrogenase: putA.
* Glycolaldehyde <=> Glycolate. Glycolaldehyde + NAD+ + H2O <=> Glycolate + NADH + H+ (R01333, EC 1.2.1.21). Catalysed by lactaldehyde dehydrogenase / glycolaldehyde dehydrogenase: aldA (OK021_07350).
* Hydroxypyruvate <=> 2-Hydroxy-3-oxopropanoate (R01394, EC 5.3.1.22). Catalysed by hydroxypyruvate isomerase: hyi (OK021_27995).
* Pyruvate <=> (S)-Lactate. (S)-Lactate + 2 Ferricytochrome c <=> Pyruvate + 2 Ferrocytochrome c + 2 H+ (R00196, EC 1.1.2.3). Catalysed by L-lactate dehydrogenase (cytochrome): lldD (OK021_22685).
* Acetate <=> Acetyl adenylate. ATP + Acetate <=> Diphosphate + Acetyl adenylate (R00316, EC 6.2.1.1). Catalysed by acetyl-CoA synthetase: acs.
* Acetyl adenylate <=> Acetyl-CoA. Acetyl adenylate + CoA <=> AMP + Acetyl-CoA (R00236, EC 6.2.1.1). Catalysed by acetyl-CoA synthetase: acs.
* Methylglyoxal <=> Pyruvate. Methylglyoxal + NAD+ + H2O <=> Pyruvate + NADH + H+ (R00203, EC 1.2.1.22). Catalysed by lactaldehyde dehydrogenase / glycolaldehyde dehydrogenase: aldA.
* Pyruvate <=> Acetyl-CoA. Pyruvate + CoA + NAD+ <=> Acetyl-CoA + CO2 + NADH + H+ (R00209, EC 1.2.1.104). Catalysed by pyruvate dehydrogenase E1 component: aceE (OK021_19440); dihydrolipoyl dehydrogenase: lpdA; pyruvate dehydrogenase E2 component (dihydrolipoyllysine-residue acetyltransferase): aceF (OK021_19445).
* Pyruvate <=> (R)-Lactate. (R)-Lactate + NAD+ <=> Pyruvate + NADH + H+ (R00704, EC 1.1.1.28). Catalysed by D-lactate dehydrogenase (quinone): dld (OK021_22680).
* Sulfoacetaldehyde <=> Acetyl phosphate. Sulfoacetaldehyde + Orthophosphate <=> Acetyl phosphate + Sulfite (R05651, EC 2.3.3.15). Catalysed by sulfoacetaldehyde acetyltransferase: xsc (OK021_29080).
* Pyruvate <=> (R)-Lactate. (R)-Lactate + Quinone <=> Pyruvate + Hydroquinone (R11591, EC 1.1.5.12). Catalysed by D-lactate dehydrogenase (quinone): dld.
* Phosphoenolpyruvate <=> Pyruvate. Nucleoside triphosphate + Pyruvate <=> NDP + Phosphoenolpyruvate (R02320, EC 2.7.1.40). Catalysed by pyruvate kinase: pyk.
* 2-Oxoglutarate <=> Succinyl-CoA. 2-Oxoglutarate + CoA + NAD+ <=> Succinyl-CoA + CO2 + NADH + H+ (R08549, EC 1.2.1.105). Catalysed by dihydrolipoyl dehydrogenase: lpdA; 2-oxoglutarate dehydrogenase E2 component (dihydrolipoamide succinyltransferase): odhB.
* Succinate semialdehyde <=> 2,4-Dihydroxyhept-2-enedioate. Succinate semialdehyde + Pyruvate <=> 2,4-Dihydroxyhept-2-enedioate (R01647, EC 4.1.2.52). Catalysed by 4-hydroxy-2-oxoheptanedioate aldolase: hpaI (OK021_26800).
* 2-Methylpropanoyl-CoA <=> 2-Methylprop-2-enoyl-CoA. 2-Methylpropanoyl-CoA + Acceptor <=> 2-Methylprop-2-enoyl-CoA + Reduced acceptor (R02661, EC 1.3.8.7). Catalysed by acyl-CoA dehydrogenase: OK021_20850.
* Itaconate <=> Itaconyl-CoA. ATP + Itaconate + CoA <=> ADP + Orthophosphate + Itaconyl-CoA (R02404, EC 6.2.1.5). Catalysed by succinyl-CoA synthetase alpha subunit: sucD; succinyl-CoA synthetase beta subunit: sucC.
* 2-Deoxy-5-keto-D-gluconic acid 6-phosphate <=> 2-Deoxy-5-keto-D-gluconic acid. 2-Deoxy-5-keto-D-gluconic acid + ATP <=> 2-Deoxy-5-keto-D-gluconic acid 6-phosphate + ADP (R05661, EC 2.7.1.92). Catalysed by 5-dehydro-2-deoxygluconokinase: iolC (OK021_03560).
* GDP <=> GTP. GTP + Pyruvate <=> GDP + Phosphoenolpyruvate (R00430, EC 2.7.1.40). Catalysed by pyruvate kinase: pyk.
* Xanthosine 5'-phosphate <=> Xanthosine. Xanthosine 5'-phosphate + H2O <=> Xanthosine + Orthophosphate (R02719, EC 3.1.3.5). Catalysed by 5'/3'-nucleotidase: surE.
* Deoxyguanosine <=> dGMP. dGMP + H2O <=> Deoxyguanosine + Orthophosphate (R01968, EC 3.1.3.5). Catalysed by 5'/3'-nucleotidase: surE.
* Tetrahydrofolate <=> 10-Formyltetrahydrofolate. 10-Formyltetrahydrofolate + H2O <=> Formate + Tetrahydrofolate (R00944, EC 3.5.1.10). Catalysed by formyltetrahydrofolate deformylase: purU (OK021_02940).
* Tetrahydrofolate <=> 10-Formyltetrahydrofolate. L-Methionyl-tRNA + 10-Formyltetrahydrofolate <=> Tetrahydrofolate + N-Formylmethionyl-tRNA (R03940, EC 2.1.2.9). Catalysed by methionyl-tRNA formyltransferase: fmt (OK021_04315).
* AMP <=> Adenine. AMP + Diphosphate <=> Adenine + 5-Phospho-alpha-D-ribose 1-diphosphate (R00190, EC 2.4.2.7). Catalysed by adenine phosphoribosyltransferase: OK021_05565.
* dATP <=> dADP. dATP + Pyruvate <=> dADP + Phosphoenolpyruvate (R01138, EC 2.7.1.40). Catalysed by pyruvate kinase: pyk.
* dAMP <=> Deoxyadenosine. dAMP + H2O <=> Deoxyadenosine + Orthophosphate (R02088, EC 3.1.3.5). Catalysed by 5'/3'-nucleotidase: surE.
* 1-(5'-Phosphoribosyl)-5-amino-4-imidazolecarboxamide <=> 5-Amino-4-imidazolecarboxyamide. 1-(5'-Phosphoribosyl)-5-amino-4-imidazolecarboxamide + Diphosphate <=> 5-Amino-4-imidazolecarboxyamide + 5-Phospho-alpha-D-ribose 1-diphosphate (R04378, EC 2.4.2.7). Catalysed by adenine phosphoribosyltransferase: OK021_05565.
* 3-Methyl-2-oxobutanoic acid <=> L-Valine. L-Valine + Pyruvate <=> 3-Methyl-2-oxobutanoic acid + L-Alanine (R01215, EC 2.6.1.66). Catalysed by alanine-synthesizing transaminase: OK021_13305.
* CMP <=> Cytidine. CMP + H2O <=> Cytidine + Orthophosphate (R00511, EC 3.1.3.5). Catalysed by 5'/3'-nucleotidase: surE.
* dCTP <=> dUTP. dCTP + H2O <=> dUTP + Ammonia (R02325, EC 3.5.4.13). Catalysed by dCTP deaminase: dcd (OK021_27860).
* dUDP <=> dUMP. ATP + dUMP <=> ADP + dUDP (R02098, EC 2.7.4.9). Catalysed by dTMP kinase: tmk.
* Chitobiose <=> N-Acetyl-D-glucosamine. Chitobiose + H2O <=> 2 N-Acetyl-D-glucosamine (R00022, EC 3.2.1.52). Catalysed by beta-N-acetylhexosaminidase: nagZ (OK021_13125).
* Uroporphyrinogen I <=> Coproporphyrinogen I. Uroporphyrinogen I <=> Coproporphyrinogen I + 4 CO2 (R04972, EC 4.1.1.37). Catalysed by uroporphyrinogen decarboxylase: hemE.
* Heme <=> Heme O. Heme + H2O + trans,trans-Farnesyl diphosphate <=> Heme O + Diphosphate (R07411, EC 2.5.1.141). Catalysed by heme o synthase: cyoE (OK021_18975).
* UMP <=> Uridine. UMP + H2O <=> Uridine + Orthophosphate (R00963, EC 3.1.3.5). Catalysed by 5'/3'-nucleotidase: surE.
* UMP <=> Uracil. UMP + Diphosphate <=> Uracil + 5-Phospho-alpha-D-ribose 1-diphosphate (R00966, EC 2.4.2.9). Catalysed by uracil phosphoribosyltransferase: upp (OK021_21520); pyrimidine operon attenuation protein / uracil phosphoribosyltransferase: pyrR (OK021_00260).
* 4-Hydroxybenzoate <=> 3,4-Dihydroxybenzoate. 4-Hydroxybenzoate + Oxygen + NADPH + H+ <=> 3,4-Dihydroxybenzoate + NADP+ + H2O (R01298, EC 1.14.13.2). Catalysed by p-hydroxybenzoate 3-monooxygenase: pobA (OK021_17805).
* Links Ubiquinol and Ubiquinone. 2 Ubiquinol + Oxygen + 8 H+ <=> 2 Ubiquinone + 2 H2O + 8 H+ (R11335, EC 7.1.1.3). Catalysed by cytochrome o ubiquinol oxidase subunit I: cyoB (OK021_19005).
* 5-Dehydro-4-deoxy-D-glucarate <=> 2,5-Dioxopentanoate. 5-Dehydro-4-deoxy-D-glucarate <=> 2,5-Dioxopentanoate + H2O + CO2 (R02279, EC 4.2.1.41). Catalysed by 5-dehydro-4-deoxyglucarate dehydratase: kdgD (OK021_07160).
* Nicotinate D-ribonucleotide <=> Nicotinate. Nicotinate D-ribonucleotide + Diphosphate + ADP + Orthophosphate <=> Nicotinate + 5-Phospho-alpha-D-ribose 1-diphosphate + ATP + H2O + H+ (R01724, EC 6.3.4.21). Catalysed by nicotinate phosphoribosyltransferase: pncB (OK021_11175), pncB (OK021_16045).
* Nicotinate D-ribonucleotide <=> Nicotinate D-ribonucleoside. Nicotinate D-ribonucleotide + H2O <=> Nicotinate D-ribonucleoside + Orthophosphate (R03346, EC 3.1.3.5). Catalysed by 5'/3'-nucleotidase: surE.
* dGDP <=> dGTP. dGTP + Pyruvate <=> dGDP + Phosphoenolpyruvate (R01858, EC 2.7.1.40). Catalysed by pyruvate kinase: pyk.
* Pyridoxal phosphate <=> Pyridoxamine phosphate. Pyridoxamine phosphate + H2O + Oxygen <=> Pyridoxal phosphate + Ammonia + Hydrogen peroxide (R00277, EC 1.4.3.5). Catalysed by pyridoxamine 5'-phosphate oxidase: pdxH.
* D-Gluconic acid <=> 6-Phospho-D-gluconate. ATP + D-Gluconic acid <=> ADP + 6-Phospho-D-gluconate (R01737, EC 2.7.1.12). Catalysed by gluconokinase: OK021_20410.
* O-Phospho-L-serine <=> L-Cysteine. O-Phospho-L-serine + Hydrogen sulfide <=> L-Cysteine + Orthophosphate (R07274, EC 2.5.1.47). Catalysed by cysteine synthase: cysK.
* Thymidine <=> dTMP. dTMP + H2O <=> Thymidine + Orthophosphate (R01569, EC 3.1.3.5). Catalysed by 5'/3'-nucleotidase: surE.
* Urea <=> HCO3-. Urea + 2 H2O <=> HCO3- + 2 Ammonia (R13420, EC 3.5.1.5). Catalysed by urease subunit alpha: ureC (OK021_02495).
* O-Acetyl-L-serine <=> S-Sulfo-L-cysteine. O-Acetyl-L-serine + Thiosulfate <=> S-Sulfo-L-cysteine + Acetate (R03132, EC 2.5.1.144). Catalysed by S-sulfo-L-cysteine synthase (O-acetyl-L-serine-dependent): cysM (OK021_27530).
* Molybdoenzyme molybdenum cofactor <=> Cytidylyl molybdenum cofactor. Molybdoenzyme molybdenum cofactor + CTP <=> Cytidylyl molybdenum cofactor + Diphosphate (R11582, EC 2.7.7.76). Catalysed by molybdenum cofactor cytidylyltransferase: OK021_19600.
* Propanoate <=> Propanoyl-CoA. ATP + Propanoate + CoA <=> AMP + Diphosphate + Propanoyl-CoA (R00925, EC 6.2.1.1). Catalysed by acetyl-CoA synthetase: acs.
* L-Glutamate 5-semialdehyde <=> L-Glutamate. L-Glutamate 5-semialdehyde + NAD+ + H2O <=> L-Glutamate + NADH + H+ (R00245, EC 1.2.1.88). Catalysed by RHH-type transcriptional regulator, proline utilization regulon repressor / proline dehydrogenase / delta 1-pyrroline-5-carboxylate dehydrogenase: putA.
* sn-Glycerol 3-phosphate <=> Glycerol. ATP + Glycerol <=> ADP + sn-Glycerol 3-phosphate (R00847, EC 2.7.1.30). Catalysed by glycerol kinase: glpK (OK021_03365).
* CDP-diacylglycerol <=> Phosphatidylglycerophosphate. CDP-diacylglycerol + sn-Glycerol 3-phosphate <=> CMP + Phosphatidylglycerophosphate (R01801, EC 2.7.8.5). Catalysed by CDP-diacylglycerol---glycerol-3-phosphate 3-phosphatidyltransferase: pgsA (OK021_24605).
* Cys-Gly <=> Glycine + L-Cysteine. Cys-Gly + H2O <=> L-Cysteine + Glycine (R00899, EC 3.4.11.2). Catalysed by aminopeptidase N: pepN (OK021_23095).
* R-S-Cysteinylglycine <=> S-Substituted L-cysteine. R-S-Cysteinylglycine + H2O <=> S-Substituted L-cysteine + Glycine (R04951, EC 3.4.11.2). Catalysed by aminopeptidase N: pepN.
* Glutathione disulfide <=> Glutathione. 2 Glutathione + NADP+ <=> Glutathione disulfide + NADPH + H+ (R00115, EC 1.8.1.7). Catalysed by glutathione reductase (NADPH): gorA (OK021_26760).
* Formamide <=> Ammonia. Formamide + H2O <=> Formate + Ammonia (R00524, EC 3.5.1.49). Catalysed by formamidase: OK021_06745.
* ITP <=> IDP. ATP + IDP <=> ADP + ITP (R00722, EC 2.7.4.6). Catalysed by nucleoside-diphosphate kinase: ndk.
* Acyl-[acyl-carrier protein] <=> trans-2,3-Dehydroacyl-[acyl-carrier protein]. Acyl-[acyl-carrier protein] + NADP+ <=> trans-2,3-Dehydroacyl-[acyl-carrier protein] + NADPH + H+ (R01404, EC 1.3.1.10). Catalysed by enoyl-[acyl-carrier protein] reductase I: fabI.
* Deoxycytidine <=> dCMP. dCMP + H2O <=> Deoxycytidine + Orthophosphate (R01664, EC 3.1.3.5). Catalysed by 5'/3'-nucleotidase: surE.
* Pyridoxal <=> Pyridoxamine. Pyridoxamine + H2O + Oxygen <=> Pyridoxal + Ammonia + Hydrogen peroxide (R01710, EC 1.4.3.5). Catalysed by pyridoxamine 5'-phosphate oxidase: pdxH.
* Pyridoxal <=> Pyridoxine. Pyridoxine + Oxygen <=> Pyridoxal + Hydrogen peroxide (R01711, EC 1.4.3.5). Catalysed by pyridoxamine 5'-phosphate oxidase: pdxH.
* 2-Keto-D-gluconic acid <=> D-Gluconic acid. D-Gluconic acid + NADP+ <=> 2-Keto-D-gluconic acid + NADPH + H+ (R01739, EC 1.1.1.215). Catalysed by glyoxylate/hydroxypyruvate/2-ketogluconate reductase: OK021_16055.
* (S)-Lactaldehyde <=> (S)-Lactate. (S)-Lactaldehyde + NAD+ + H2O <=> (S)-Lactate + NADH + H+ (R01446, EC 1.2.1.22). Catalysed by lactaldehyde dehydrogenase / glycolaldehyde dehydrogenase: aldA.
* Nicotinamide-beta-riboside <=> Nicotinamide D-ribonucleotide. Nicotinamide D-ribonucleotide + H2O <=> Nicotinamide-beta-riboside + Orthophosphate (R02323, EC 3.1.3.5). Catalysed by 5'/3'-nucleotidase: surE.
* L-Rhamnonate <=> 2-Dehydro-3-deoxy-L-rhamnonate. L-Rhamnonate <=> 2-Dehydro-3-deoxy-L-rhamnonate + H2O (R03774, EC 4.2.1.90). Catalysed by L-rhamnonate dehydratase: rhmD (OK021_07340).
* Deoxyuridine <=> dUMP. dUMP + H2O <=> Deoxyuridine + Orthophosphate (R02102, EC 3.1.3.5). Catalysed by 5'/3'-nucleotidase: surE.
* (3R)-3-Hydroxyacyl-[acyl-carrier protein] <=> trans-2,3-Dehydroacyl-[acyl-carrier protein]. (3R)-3-Hydroxyacyl-[acyl-carrier protein] <=> trans-2,3-Dehydroacyl-[acyl-carrier protein] + H2O (R10208, EC 4.2.1.59). Catalysed by 3-hydroxyacyl-[acyl-carrier protein] dehydratase / trans-2-decenoyl-[acyl-carrier protein] isomerase: fabA.
* 3'-AMP <=> Adenosine. 3'-AMP + H2O <=> Adenosine + Orthophosphate (R01562, EC 3.1.3.6). Catalysed by 5'/3'-nucleotidase: surE.
* 3'-UMP <=> Uridine. 3'-UMP + H2O <=> Uridine + Orthophosphate (R01877, EC 3.1.3.6). Catalysed by 5'/3'-nucleotidase: surE.
* Carbamate <=> Carbamoyl phosphate. ATP + Carbamate <=> ADP + Carbamoyl phosphate (R01395, EC 6.3.5.5). Catalysed by carbamoyl-phosphate synthase large subunit: carB; carbamoyl-phosphate synthase small subunit: carA.
* Hydrogen selenide <=> Selenophosphoric acid. ATP + Hydrogen selenide + H2O <=> AMP + Selenophosphoric acid + Orthophosphate (R03595, EC 2.7.9.3). Catalysed by selenide, water dikinase: selD (OK021_21710).
* Glutaminyl-tRNA <=> L-Glutamyl-tRNA(Gln). Glutaminyl-tRNA + L-Glutamate + Orthophosphate + ADP <=> L-Glutamyl-tRNA(Gln) + L-Glutamine + ATP + H2O (R03905, EC 6.3.5.7). Catalysed by aspartyl-tRNA(Asn)/glutamyl-tRNA(Gln) amidotransferase subunit B: gatB (OK021_07695); aspartyl-tRNA(Asn)/glutamyl-tRNA(Gln) amidotransferase subunit C: gatC (OK021_07705).
* 3'-CMP <=> Cytidine. 3'-CMP + H2O <=> Cytidine + Orthophosphate (R02370, EC 3.1.3.6). Catalysed by 5'/3'-nucleotidase: surE.
* 2-Methylbut-2-enoyl-CoA <=> (S)-2-Methylbutanoyl-CoA. (S)-2-Methylbutanoyl-CoA + Acceptor <=> 2-Methylbut-2-enoyl-CoA + Reduced acceptor (R03172, EC 1.3.8.7). Catalysed by acyl-CoA dehydrogenase: OK021_20850.
* Guanosine 3'-phosphate <=> Guanosine. Guanosine 3'-phosphate + H2O <=> Guanosine + Orthophosphate (R02148, EC 3.1.3.6). Catalysed by 5'/3'-nucleotidase: surE.
* Adipyl-CoA <=> 5-Carboxy-2-pentenoyl-CoA. Adipyl-CoA + FAD <=> 5-Carboxy-2-pentenoyl-CoA + FADH2 (R06943, EC 1.3.99.-). Catalysed by acyl-CoA dehydrogenase: OK021_06730.
* D-Galactarate <=> 5-Dehydro-4-deoxy-D-glucarate. D-Galactarate <=> 5-Dehydro-4-deoxy-D-glucarate + H2O (R05608, EC 4.2.1.42). Catalysed by galactarate dehydratase: garD (OK021_07185).
* (S)-2-Aminobutanoate <=> gamma-L-Glutamyl-L-2-aminobutyrate. ATP + L-Glutamate + (S)-2-Aminobutanoate <=> ADP + Orthophosphate + gamma-L-Glutamyl-L-2-aminobutyrate (R10993, EC 6.3.2.2). Catalysed by glutamate---cysteine ligase: gshA.
* gamma-L-Glutamyl-L-2-aminobutyrate <=> Ophthalmate. ATP + gamma-L-Glutamyl-L-2-aminobutyrate + Glycine <=> ADP + Orthophosphate + Ophthalmate (R10994, EC 6.3.2.3). Catalysed by glutathione synthase: gshB.
* Acyl-[acyl-carrier protein] + Malonyl-[acyl-carrier protein] <=> 3-Oxoacyl-[acyl-carrier protein] + CO2 + Acyl-carrier protein (R02768, EC 2.3.1.179, 2.3.1.41). Catalysed by 3-oxoacyl-[acyl-carrier-protein] synthase I: fabB; 3-oxoacyl-[acyl-carrier-protein] synthase II: fabF.

Other genes on the map:
* ccoO (OK021_25175): cytochrome c oxidase cbb3-type subunit II [K00405]
* ccoP (OK021_25165): cytochrome c oxidase cbb3-type subunit III [K00406]
* cydX (OK021_26560): cytochrome bd-I ubiquinol oxidase subunit X [K00424; EC 7.1.1.7]
* atpE (OK021_08050): F-type H+-transporting ATPase subunit c [K02110]
* atpA (OK021_08065): F-type H+/Na+-transporting ATPase subunit alpha [K02111; EC 7.1.2.2, 7.2.2.1]
* atpD (OK021_08075): F-type H+/Na+-transporting ATPase subunit beta [K02112; EC 7.1.2.2, 7.2.2.1]
* atpG (OK021_08070): F-type H+-transporting ATPase subunit gamma [K02115]
* ctaD (OK021_30165): cytochrome c oxidase subunit I [K02274; EC 7.1.1.9]
* coxB (OK021_30170): cytochrome c oxidase subunit II [K02275; EC 7.1.1.9]

Modules complete in this genome:
* Cysteine biosynthesis, serine => cysteine (M00021)
* Histidine biosynthesis, PRPP => histidine (M00026)
* De novo purine biosynthesis, PRPP + glutamine => IMP (M00048)
* Adenine ribonucleotide biosynthesis, IMP => ADP,ATP (M00049)
* Cytochrome c oxidase, cbb3-type (M00156)
* NADH:quinone oxidoreductase, prokaryotes (M00144)
* Citrate cycle, first carbon oxidation, oxaloacetate => 2-oxoglutarate (M00010)
* Citrate cycle, second carbon oxidation, 2-oxoglutarate => oxaloacetate (M00011)
* Glyoxylate cycle (M00012)
* Gluconeogenesis, oxaloacetate => fructose-6P (M00003)
* Glutathione biosynthesis, glutamate => glutathione (M00118)
* Pentose phosphate pathway, non-oxidative phase, fructose-6P => ribose-5P (M00007)
* Lysine biosynthesis, succinyl-DAP pathway, aspartate => lysine (M00016)
* Cytochrome c oxidase, prokaryotes (M00155)
* Isoleucine biosynthesis, threonine => 2-oxobutanoate => isoleucine (M00570)
* F-type ATPase, prokaryotes and chloroplasts (M00157)
* Pyruvate oxidation, pyruvate => acetyl-CoA (M00307)
* beta-Oxidation (M00087)
* Arginine biosynthesis, ornithine => arginine (M00844)
* Proline degradation, proline => glutamate (M00970)
* UDP-GlcNAc biosynthesis, prokaryotes, Fru-6P => UDP-GlcNAc (M00909)
* UDP-MurNAc biosynthesis, Fru-6P => UDP-MurNAc (M00995)
* Methylcitrate cycle (M00982)
